Staphylococcus aureus subsp. aureus Mu50 (ModelSEED/ProjectNotebooks): Valine, leucine and isoleucine degradation
Organism: Staphylococcus aureus subsp. aureus Mu50
16 reactions and 9 genes.
The model file names no subsystems; reactions are grouped by the subsystem or pathway that their identifiers have in BiGG, VMH, KEGG or MetaCyc, so a group may be only a fragment of its pathway.

- L-Valine + 2-Oxoglutarate ⇌ L-Glutamate + 3-Methyl-2-oxobutanoate in the cytosol. L-Valine:2-oxoglutarate aminotransferase (EC 2.6.1.42, 2.6.1.6), encoded by peg_554.
- L-Leucine + 2-Oxoglutarate ⇌ L-Glutamate + 4MOP in the cytosol. L-Leucine:2-oxoglutarate aminotransferase (EC 2.6.1.42, 2.6.1.6, 2.6.1.67), encoded by peg_554.
- L-Isoleucine + 2-Oxoglutarate ⇌ L-Glutamate + 3MOP in the cytosol. L-Isoleucine:2-oxoglutarate aminotransferase (EC 2.6.1.42), encoded by peg_554.
- H+ + TPP + 3MOP → CO2 + 2-Methyl-1-hydroxybutyl-TPP in the cytosol. rxn07434 (EC 1.2.4.4), encoded by peg_1517 and peg_1516.
- Lipoamide + 2-Methyl-1-hydroxybutyl-TPP ⇌ TPP + S-(2-Methylbutanoyl)-dihydrolipoamide-E in the cytosol. rxn07435 (EC 1.2.4.4), encoded by peg_1517 and peg_1516.
- Lipoamide + 3-Methyl-1-hydroxybutyl-TPP ⇌ S-(3-Methylbutanoyl)-dihydrolipoamide-E + TPP in the cytosol. rxn07433 (EC 1.2.4.4), encoded by peg_1517 and peg_1516.
- 4MOP + H+ + TPP → CO2 + 3-Methyl-1-hydroxybutyl-TPP in the cytosol. rxn07432 (EC 1.2.4.4), encoded by peg_1517 and peg_1516.
- 2-Methyl-1-hydroxypropyl-TPP + Lipoamide ⇌ S-(2-Methylpropionyl)-dihydrolipoamide + TPP in the cytosol. rxn07431 (EC 1.2.4.4), encoded by peg_1517 and peg_1516.
- H+ + TPP + 3-Methyl-2-oxobutanoate → 2-Methyl-1-hydroxypropyl-TPP + CO2 in the cytosol. rxn07430 (EC 1.2.4.4), encoded by peg_1517 and peg_1516.
- Isobutyryl-CoA + Dihydrolipoamide ⇌ S-(2-Methylpropionyl)-dihydrolipoamide + CoA in the cytosol. 2-methylpropanoyl-CoA:enzyme N6-(dihydrolipoyl)lysine (EC 2.3.1.168), encoded by peg_1515.
- Isovaleryl-CoA + Dihydrolipoamide ⇌ S-(3-Methylbutanoyl)-dihydrolipoamide-E + CoA in the cytosol. 3-methylbutanoyl-CoA:enzyme N6-(dihydrolipoyl)lysine (EC 2.3.1.168), encoded by peg_1515.
- 2-Methylbutyryl-CoA + Dihydrolipoamide ⇌ S-(2-Methylbutanoyl)-dihydrolipoamide-E + CoA in the cytosol. (S)-2-methylbutanoyl-CoA:enzyme N6-(dihydrolipoyl)lysine (EC 2.3.1.168), encoded by peg_1515.
- 2-methyl-3-hydroxy-butyryl-CoA + NAD ⇌ H+ + 2-Methylacetoacetyl-CoA + NADH in the cytosol. (2S,3S)-3-hydroxy-2-methylbutanoyl-CoA:NAD+ oxidoreductase (EC 1.1.1.178, 1.1.1.35), encoded by peg_232 or peg_2348.
- Propionyl-CoA + Acetyl-CoA ⇌ 2-Methylacetoacetyl-CoA + CoA in the cytosol. Propanoyl-CoA:acetyl-CoA C-acyltransferase (EC 2.3.1.16, 2.3.1.9), encoded by peg_231 or peg_354 or peg_576.
- 2-methyl-3-hydroxy-butyryl-CoA ⇌ Tiglyl-CoA + H2O in the cytosol. (2S,3S)-3-Hydroxy-2-methylbutanoyl-CoA hydro-liase (EC 4.2.1.17), encoded by peg_232.
- Methacrylyl-CoA + H2O ⇌ (S)-3-Hydroxyisobutyryl-CoA in the cytosol. (S)-3-Hydroxyisobutyryl-CoA hydro-lyase (EC 4.2.1.17), encoded by peg_232.

Genes: peg_554, peg_232, peg_2348, peg_1515, peg_1517, peg_1516, peg_231, peg_354, peg_576